One subsystem of GCA_036503815.1 (dienerlab/2026_strain_course), a genome-scale metabolic model of an organism or community that the file does not name: 10 reactions and 11 genes.

1. glutamate racemase, EC 5.1.1.3
   L-Glutamate <-> D-Glutamate  (cytosol)
   Genes: AP027764_1_4286 or AP027764_1_748 or AP027764_1_943

2. UDP-N-acetylmuramoyl-L-alanine:D-glutamate ligase(ADP-forming), EC 6.3.2.9
   ATP + D-Glutamate + UDP-N-acetylmuramoyl-L-alanine -> Phosphate + H+ + ADP + UDP-N-acetylmuramoyl-L-alanyl-D-glutamate  (cytosol)
   Genes: AP027764_1_3732

3. UDP-N-acetylmuramoyl-L-alanyl-D-glutamate:(L)-meso-2,6-diaminoheptanedioate gamma-ligase (ADP-forming), EC 6.3.2.13
   ATP + meso-2,6-Diaminopimelate + UDP-N-acetylmuramoyl-L-alanyl-D-glutamate -> Phosphate + H+ + ADP + UDP-N-acetylmuramoyl-L-alanyl-D-gamma-glutamyl-meso-2-6-diaminopimelate  (cytosol)
   Genes: AP027764_1_3735

4. UDP-N-acetylmuramoyl-L-alanyl-D-glutamyl-meso-2,6-diaminoheptanedioate:D-alanyl-D-alanine ligase(ADP-forming), EC 6.3.2.10
   ATP + Ala-Ala + UDP-N-acetylmuramoyl-L-alanyl-D-gamma-glutamyl-meso-2-6-diaminopimelate -> Phosphate + H+ + ADP + UDP-N-acetylmuramoyl-L-alanyl-D-glutamyl-6-carboxy-L-lysyl-D-alanyl- D-alanine  (cytosol)
   Genes: AP027764_1_3734

5. Phosphoenolpyruvate:UDP-N-acetyl-D-glucosamine 1-carboxyvinyl-transferase, EC 2.5.1.7
   Phosphoenolpyruvate + UDP-N-acetylglucosamine -> Phosphate + UDP-N-acetylglucosamine enolpyruvate  (cytosol)
   Genes: AP027764_1_578

6. UDP-N-acetylmuramate:NADP+ oxidoreductase, EC 1.3.1.98
   H+ + NADH + UDP-N-acetylglucosamine enolpyruvate -> NAD + UDP-MurNAc  (cytosol)
   Genes: AP027764_1_4284

7. UDP-N-acetylmuramate:L-alanine ligase (ADP-forming), EC 6.3.2.8
   ATP + L-Alanine + UDP-MurNAc -> Phosphate + H+ + ADP + UDP-N-acetylmuramoyl-L-alanine  (cytosol)
   Genes: AP027764_1_3729

8. UDP-N-acetylmuramate:NADP+ oxidoreductase, EC 1.3.1.98
   H+ + NADPH + UDP-N-acetylglucosamine enolpyruvate -> NADP + UDP-MurNAc  (cytosol)
   Genes: AP027764_1_4284

9. D-AlanineD-Alanine ligase (ADP-forming), EC 6.3.2.4
   ATP + 2 D-Alanine -> Phosphate + H+ + ADP + Ala-Ala  (cytosol)
   Genes: AP027764_1_3434 or AP027764_1_3728

10. UDP-N-acetylmuramoyl-L-alanyl-D-glutamyl-L-lysine:alanyl-D-alanine ligase (ADP-forming), EC 6.3.2.10
   ATP + Ala-Ala + UDP-N-acetylmuramoyl-L-alanyl-D-glutamyl-L-lysine -> Phosphate + H+ + ADP + UDP-N-acetylmuramoyl-L-alanyl-D-glutamyl-L-lysyl-D-alanyl-D-alanine  (cytosol)
   Genes: AP027764_1_3734

Subsystem: UDP-N-acetylmuramoyl-pentapeptide biosynthesis I (meso-diaminopimelate containing)